iYL1228 strain model KP12781: Arginine and Proline Metabolism
Organism: Klebsiella pneumoniae strain KP12781
32 reactions and 39 genes.

1. 4-aminobutyrate transaminase, EC 2.6.1.19
   4-Aminobutanoate + 2-Oxoglutarate → L-Glutamate + Succinic semialdehyde  (cytosol)
   Genes: gabT [KPN_00255] or KPN_03825

2. N-acetylglutamate synthase, EC 2.3.1.1
   Acetyl-CoA + L-Glutamate → N-Acetyl-L-glutamate + CoA + H+  (cytosol)
   Genes: argA [KPN_03226]

3. Acetylglutamate kinase, EC 2.7.2.8
   N-Acetyl-L-glutamate + ATP C10H12N5O13P3 → N-Acetyl-L-glutamyl 5-phosphate + ADP C10H12N5O10P2  (cytosol)
   Genes: argB [KPN_04248]

4. N-acetyl-g-glutamyl-phosphate reductase, EC 1.2.1.38
   N-Acetyl-L-glutamate 5-semialdehyde + NADP+ + Phosphate ⇌ N-Acetyl-L-glutamyl 5-phosphate + H+ + NADPH  (cytosol)
   Genes: argC [KPN_04247]

5. Acetylornithine transaminase, EC 2.6.1.11
   N2-Acetyl-L-ornithine + 2-Oxoglutarate ⇌ N-Acetyl-L-glutamate 5-semialdehyde + L-Glutamate  (cytosol)
   Genes: argD [KPN_03745] or KPN_01493 or argD [KPN_01221]

6. N-acetylornithine deacetylase
   N-Acetyl-L-glutamate 5-semialdehyde + H2O → Acetate + L-Glutamate 5-semialdehyde  (cytosol)
   Genes: argE [KPN_04246] or KPN_01464

7. L-glutamate 5-semialdehyde dehydratase (spontaneous)
   L-Glutamate 5-semialdehyde → 1-Pyrroline-5-carboxylate + H2O + H+  (cytosol)
   Genes: KPN_SPONT

8. 1-pyrroline-5-carboxylate dehydrogenase, EC 1.2.1.88, 1.5.1.12
   1-Pyrroline-5-carboxylate + 2 H2O + NAD+ → L-Glutamate + H+ + NADH  (cytosol)
   Genes: putA [KPN_01041]

9. Glutamate 5-kinase, EC 2.7.2.11
   ATP C10H12N5O13P3 + L-Glutamate → ADP C10H12N5O10P2 + L-Glutamate 5-phosphate  (cytosol)
   Genes: proB [KPN_00281]

10. Glutamate-5-semialdehyde dehydrogenase, EC 1.2.1.41
   L-Glutamate 5-phosphate + H+ + NADPH → L-Glutamate 5-semialdehyde + NADP+ + Phosphate  (cytosol)
   Genes: proA [KPN_00280]

11. Pyrroline-5-carboxylate reductase, EC 1.5.1.2
   1-Pyrroline-5-carboxylate + 2 H+ + NADPH → NADP+ + L-Proline  (cytosol)
   Genes: proC [KPN_00329]

12. Proline dehydrogenase, EC 1.5.-.-, 1.5.99.8
   FAD + L-Proline → 1-Pyrroline-5-carboxylate + FADH2 + H+  (cytosol)
   Genes: putA [KPN_01041]

13. Succinate-semialdehyde dehydrogenase (NADP), EC 1.2.1.16, 1.2.1.79
   H2O + NADP+ + Succinic semialdehyde → 2 H+ + NADPH + Succinate  (cytosol)
   Genes: gabD [KPN_00256] or KPN_04772

14. Acetylornithine deacetylase, EC 3.5.1.14, 3.5.1.16
   N2-Acetyl-L-ornithine + H2O → Acetate + Ornithine  (cytosol)
   Genes: argE [KPN_04246] or KPN_01464

15. Ornithine carbamoyltransferase, EC 2.1.3.3
   Carbamoyl phosphate + Ornithine ⇌ L-Citrulline + H+ + Phosphate  (cytosol)
   Genes: argI [KPN_04659]

16. Argininosuccinate synthase, EC 6.3.4.5
   L-Aspartate + ATP C10H12N5O13P3 + L-Citrulline → AMP C10H12N5O7P + N(omega)-(L-Arginino)succinate + H+ + Diphosphate  (cytosol)
   Genes: argG [KPN_03580] or argH [KPN_04249]

17. Argininosuccinate lyase, EC 4.3.2.1
   N(omega)-(L-Arginino)succinate ⇌ L-Arginine + Fumarate  (cytosol)
   Genes: argG [KPN_03580] or argH [KPN_04249]

18. Arginine succinyltransferase, EC 2.3.1.109
   L-Arginine + Succinyl-CoA → CoA + H+ + N2-Succinyl-L-arginine  (cytosol)
   Genes: astA [KPN_01222] or KPN_01494

19. Succinylarginine dihydrolase, EC 3.5.3.23
   2 H2O + 2 H+ + N2-Succinyl-L-arginine → CO2 + 2 Ammonium + N2-Succinyl-L-ornithine  (cytosol)
   Genes: KPN_01496 or astB [KPN_01224]

20. Succinylornithine transaminase, EC 2.6.1.81
   2-Oxoglutarate + N2-Succinyl-L-ornithine → L-Glutamate + N2-Succinyl-L-glutamate 5-semialdehyde  (cytosol)
   Genes: argD [KPN_03745] or KPN_01493 or argD [KPN_01221]

21. Ornithine Decarboxylase, EC 4.1.1.17
   H+ + Ornithine → CO2 + Putrescine  (cytosol)
   Genes: speC [KPN_03397]

22. Putrescine Transaminase, EC 2.6.1.29, 2.6.1.82
   2-Oxoglutarate + Putrescine → 4-Aminobutanal + L-Glutamate  (cytosol)
   Genes: ygjG [KPN_03501]

23. Spermidine synthase, EC 2.5.1.16
   S-Adenosylmethioninamine + Putrescine → 5-Methylthioadenosine + H+ + Spermidine  (cytosol)
   Genes: speE [KPN_00127]

24. Methylthioadenosine nucleosidase, EC 3.2.2.16, 3.2.2.9
   5-Methylthioadenosine + H2O → 5-Methylthio-D-ribose + Adenine  (cytosol)
   Genes: pfs [KPN_00174]

25. Glutathionylspermidine synthetase, EC 6.3.1.8, 6.3.1.9
   ATP C10H12N5O13P3 + Reduced glutathione + Spermidine → ADP C10H12N5O10P2 + Glutathionylspermidine + H+ + Phosphate  (cytosol)
   Genes: gss [KPN_03416]

26. Glutathionylspermidine amidase, EC 3.5.1.-, 3.5.1.78
   Glutathionylspermidine + H2O → Reduced glutathione + Spermidine  (cytosol)
   Genes: gss [KPN_03416]

27. Adenosylmethionine decarboxylase, EC 4.1.1.50
   S-Adenosyl-L-methionine + H+ → S-Adenosylmethioninamine + CO2  (cytosol)
   Genes: speD [KPN_00126]

28. Agmatinase, EC 3.5.3.11
   Agmatine + H2O → Putrescine + Urea CH4N2O  (cytosol)
   Genes: speB [KPN_03373]

29. Aminopeptidase (pro-gly)
   H2O + L-Prolinylglycine → Glycine + L-Proline  (cytosol)
   Genes: pepN [KPN_00968] or pepB [KPN_02855] or pepD [KPN_00249] or pepA [KPN_04665]

30. Arginine decarboxylase, EC 4.1.1.19
   L-Arginine + H+ → Agmatine + CO2  (periplasm)
   Genes: speA [KPN_03374]

31. Carbamoyl-phosphate synthase (glutamine-hydrolysing), EC 6.3.5.5
   2 ATP C10H12N5O13P3 + L-Glutamine + H2O + Bicarbonate → 2 ADP C10H12N5O10P2 + Carbamoyl phosphate + L-Glutamate + 2 H+ + Phosphate  (cytosol)
   Genes: carA [KPN_00040] or carB [KPN_00041]

32. Succinylglutamate desuccinylase, EC 3.5.1.96
   H2O + N2-Succinyl-L-glutamate → L-Glutamate + Succinate  (cytosol)
   Genes: astE [KPN_01225] or KPN_01497

Genes: gabT, KPN_03825, argB, argA, argE, KPN_01464, argD, KPN_01493, speD, speB, argC, pepN, pepB, pepD, pepA, speA, argG, argH, astA, KPN_01494, carA, carB, KPN_SPONT, proA, proB, gss, pfs, argI, speC, putA, proC, ygjG, KPN_01496, astB, astE, KPN_01497, speE, gabD, KPN_04772